One subsystem of SRR9275463.asm1 (Gibbons-Lab/2021_microbiome_course_data), a genome-scale metabolic model of an organism or community that the file does not name: 5 reactions and 2 genes.
The model file names no subsystems; reactions are grouped by the subsystem or pathway that their identifiers have in BiGG, VMH, KEGG or MetaCyc, so a group may be only a fragment of its pathway.

1. Benzyl alcohol dehydrogenase, EC 1.1.1.1, 1.1.1.21, 1.1.1.90
   Benzyl alcohol + NAD+ <=> Benzaldehyde + H+ + NADH  (cytosol)
   Genes: k141_54_190

2. Benzaldehyde dehydrogenase, EC 1.2.1.28, 1.2.1.29
   Benzaldehyde + H2O + NAD+ <=> Benzoate + 2 H+ + NADH  (cytosol)

3. Benzoate CoA ligase, EC 6.2.1.25
   ATP + Benzoate + CoA + 4 H+ => AMP + Benzoyl-CoA + Diphosphate  (cytosol)

4. Benzoylsuccinyl-CoA thiolase
   CoA + 4 H+ + O-Succinylbenzoyl-CoA <=> Benzoyl-CoA + Succinyl-CoA  (cytosol)

5. 2-[hydroxy(phenyl)methyl]-succinyl-CoA dehydrogenase
   (Hydroxymethylphenyl)succinyl-CoA + NAD+ <=> H+ + NADH + O-Succinylbenzoyl-CoA  (cytosol)
   Genes: k141_69_157

Subsystem: Aromatic Compound degradation